One subsystem of SRR9274718.asm1 (Gibbons-Lab/2021_microbiome_course_data), a genome-scale metabolic model of an organism or community that the file does not name: 10 reactions and 7 genes.
The model file names no subsystems; reactions are grouped by the subsystem or pathway that their identifiers have in BiGG, VMH, KEGG or MetaCyc, so a group may be only a fragment of its pathway.

1. DGTP:pyruvate 2-O-phosphotransferase, cytosol, EC 2.7.1.40
   DGDP + H+ + Phosphoenolpyruvate -> DGTP + Pyruvate  (cytosol)
   Genes: k141_44_138

2. ANTDR
   ATP + Reduced FMN -> DATP + FMN C17H19N4O9P + H2O  (cytosol)
   Genes: k141_6_583

3. AP3S
   ADP + ATP + 4 H+ -> P1,P3-Bis(5-adenosyl) triphosphate + Diphosphate  (cytosol)
   Genes: k141_6_154

4. TPHAP
   H2O + P1,P3-Bis(5-adenosyl) triphosphate -> ADP + AMP + 5 H+  (cytosol)

5. Deoxyguanosine kinase, EC 2.7.1.113, 2.7.1.145, 2.7.1.74
   ATP + Deoxyguanosine -> ADP + DGMP + H+  (cytosol)
   Genes: k141_39_86

6. GDPDPKE
   ATP + GTP + 6 H+ -> AMP + PppGpp  (cytosol)
   Genes: k141_34_181 or k141_34_209

7. GDTPR
   H2O + PppGpp -> 8 H+ + Phosphate + Guanosine 3',5'-bis(diphosphate)  (cytosol)
   Genes: k141_30_7 or k141_34_181

8. PPGPPDPE
   H2O + PppGpp -> GTP + 7 H+ + Diphosphate  (cytosol)
   Genes: k141_34_209

9. RNTR2_2
   Reduced FMN + GTP -> DGTP + FMN C17H19N4O9P + H2O  (cytosol)
   Genes: k141_6_583

10. DATP:pyruvate O2-phosphotransferase Purine metabolism EC:2.7.1.40
   DADP + H+ + Phosphoenolpyruvate -> DATP + Pyruvate  (cytosol)
   Genes: k141_44_138

Subsystem: Purine metabolism